# De Novo Triacylglycerol Biosynthesis TG(10:0/a-13:0/i-21:0) (SMP0101475, PW102515)

Organism: Mus musculus
Category: Metabolite Pathway / Metabolic
Propagated by homology from SMP0031948

## Description
A triglyceride (TG, triacylglycerol, TAG, or triacylglyceride) is an ester derived from glycerol and three fatty acids. Triglycerides are the main constituents of body fat in humans and other animals, as well as vegetable fat. They are also present in the blood to enable the bidirectional transference of adipose fat and blood glucose from the liver, and are a major component of human skin oils (Wikipedia). De novo biosynthesis of triglycerides is also known as the phosphatidic acid pathway, and it is mainly associated with the liver and adipose tissue. All membrane-localized enzymes are coloured dark green in the image. First, dihydroxyacetone phosphate (or glycerone phosphate) from glycolysis is used by the cytosolic enzyme glycerol-3-phosphate dehydrogenase [NAD(+)] to synthesize sn-glycerol 3-phosphate. Second, the mitochondrial outer membrane enzyme glycerol-3-phosphate acyltransferase esterifies an acyl-group to the sn-1 position of sn-glycerol 3-phosphate to form 1-acyl-sn-glycerol 3-phosphate (lysophosphatidic acid or LPA). The next three steps are localized to the endoplasmic reticulum membrane. The enzyme 1-acyl-sn-glycerol-3-phosphate acyltransferase converts LPA into phosphatidic acid (1,2-diacyl-sn-glycerol 3-phosphate) by esterifying an acyl-group to the sn-2 position of the glycerol backbone. Next, magnesium-dependent phosphatidate phosphatase catalyzes the conversion of phosphatidic acid into diacylglycerol. Last, the enzyme diacylglycerol O-acyltransferase synthesizes triacylglycerol from diacylglycerol and a fatty acyl-CoA.

## Reactions and transport
1. NADH + Dihydroxyacetone phosphate + Hydrogen Ion => NAD + Glycerol 3-phosphate; enzyme: Glycerol-3-phosphate dehydrogenase [NAD(+)], cytoplasmic (Gpd1)
2. Decanoyl-CoA + Glycerol 3-phosphate => Coenzyme A + LPA(10:0/0:0); enzyme: Glycerol-3-phosphate acyltransferase 1, mitochondrial (Gpam)
3. Transport: LPA(10:0/0:0) [Mitochondrial Outer Membrane] => LPA(10:0/0:0) [Endoplasmic Reticulum Membrane]
4. Anteisotridecanoyl-CoA + LPA(10:0/0:0) => Coenzyme A + PA(10:0/a-13:0); enzyme: 1-acyl-sn-glycerol-3-phosphate acyltransferase beta (Agpat2)
5. PA(10:0/a-13:0) + Water => DG(10:0/a-13:0/0:0) + Phosphate; enzyme: Phosphatidate phosphatase LPIN1 (Lpin1)
6. Isoheneicosanoyl-CoA + DG(10:0/a-13:0/0:0) => Coenzyme A + TG(10:0/a-13:0/i-21:0); enzyme: Diacylglycerol O-acyltransferase 1 (Dgat1)

## Linked pathways
Glycolysis via Dihydroxyacetone phosphate

## Proteins
Diacylglycerol O-acyltransferase 1 (Dgat1, Q9Z2A7); Glycerol-3-phosphate acyltransferase 1, mitochondrial (Gpam, Q61586); Phosphatidate phosphatase LPIN1 (Lpin1, Q91ZP3); 1-acyl-sn-glycerol-3-phosphate acyltransferase beta (Agpat2, Q8K3K7); Glycerol-3-phosphate dehydrogenase [NAD(+)], cytoplasmic (Gpd1, P13707)

## Metabolites
Anteisotridecanoyl-CoA; Coenzyme A; DG(10:0/a-13:0/0:0); Decanoyl-CoA; Dihydroxyacetone phosphate; Glycerol 3-phosphate; Hydrogen Ion; Isoheneicosanoyl-CoA; LPA(10:0/0:0); NAD; NADH; PA(10:0/a-13:0); Phosphate; TG(10:0/a-13:0/i-21:0); Water

## References
PMID 8944226, PMID 3027100, PMID 3755721, PMID 3015943, PMID 11792863, PMID 11138012, PMID 16141072